L-glutamate degradation V (via hydroxyglutarate) in an organism or community that the file does not name
Subsystem of filtered-Reactions.tbl (DriesClose/Validation-PaRMMoSaHN), a genome-scale metabolic model of an organism or community that the file does not name. It holds 7 reactions and 2 genes.

reaction | equation | compartment | EC | gene rule | PMID
rxn00182_c0: L-Glutamate:NAD+ oxidoreductase (deaminating) | H2O + NAD + L-Glutamate <-> H+ + NH3 + NADH + 2-Oxoglutarate | cytosol | 1.4.1.2 | KMAKEL_18005 | -
rxn10432_c0: (S)-alpha-hydroxyglutarate dehydrogenase | NAD + (S)-2-Hydroxyglutarate <-> H+ + NADH + 2-Oxoglutarate | cytosol | 1.1.1.399 | KMAKEL_06915 | -
rxn11732_c0: rxn11732 | NAD + 2-Hydroxyglutarate <-> H+ + NADH + 2-Oxoglutarate | cytosol | 1.1.1.399 | KMAKEL_06915 | -
rxn15726_c0: KETOGLUTREDUCT-RXN | NAD + (R)-2-Hydroxyglutarate <-> H+ + NADH + 2-Oxoglutarate | cytosol | 1.1.1.399 | KMAKEL_06915 | -
rxn02167_c0: (S)-3-Hydroxybutanoyl-CoA hydro-lyase | (S)-3-Hydroxybutyryl-CoA <-> H2O + Crotonyl-CoA | cytosol | 4.2.1.150 | - | -
rxn02168_c0: (3R)-3-Hydroxybutanoyl-CoA hydro-lyase | (R)-3-Hydroxybutanoyl-CoA <-> H2O + Crotonyl-CoA | cytosol | 4.2.1.150 | - | -
rxn03874_c0: rxn03874 | H+ + H2O + Crotonyl-CoA <-> 3-Hydroxybutanoyl-CoA | cytosol | 4.2.1.150 | - | -

Genes: KMAKEL_18005, KMAKEL_06915